EMBL GEMs Bacillus licheniformis DSM 13 ATCC 14580 ATCC 14580 DSM 13: Valine, leucine and isoleucine degradation
Organism: Bacillus licheniformis DSM 13 ATCC 14580 ATCC 14580 DSM 13
7 reactions and 8 genes.
The model file names no subsystems; reactions are grouped by the subsystem or pathway that their identifiers have in BiGG, VMH, KEGG or MetaCyc, so a group may be only a fragment of its pathway.

1. 3-hydroxyacyl-CoA dehydratase (3-hydroxyisobutyryl-CoA) (mitochondria) (ECOAH12), EC 4.2.1.17
   H2O + 2-Methylprop-2-enoyl-CoA => (S)-3-Hydroxyisobutyryl-CoA  (cytosol)

2. 2 Methylprop 2 enoyl CoA  2 Methylbut 2 enoyl CoA (ECOAH9ir), EC 4.2.1.17
   H2O + Trans-2-Methylbut-2-enoyl-CoA <=> (S)-3-Hydroxy-2-methylbutyryl-CoA  (cytosol)
   Genes: SR852_RS14205 [WP_003182449_1] or SR852_RS09895 [WP_009329335_1]

3. 3 hydroxyacyl CoA dehydrogenase  2 Methylacetoacetyl CoA (HACD9), EC 1.1.1.35
   Nicotinamide adenine dinucleotide + (S)-3-Hydroxy-2-methylbutyryl-CoA <=> H+ + Nicotinamide adenine dinucleotide - reduced + 2-Methyl-3-acetoacetyl-CoA  (cytosol)
   Genes: WP_085959964.1

4. 2-Methylacetyl-CoA thiolase (MACCOAT), EC 2.3.1.9
   Coenzyme A + 2-Methyl-3-acetoacetyl-CoA => Acetyl-CoA + Propanoyl-CoA  (cytosol)
   Genes: SR852_RS07645 [WP_003185071_1]

5. 2-oxoisovalerate dehydrogenase (acylating; 4-methyl-2-oxopentaoate) (OIVD1r), EC 1.2.1.25
   4-Methyl-2-oxopentanoate + Coenzyme A + Nicotinamide adenine dinucleotide => CO2 + Nicotinamide adenine dinucleotide - reduced + Isovaleryl-CoA  (cytosol)
   Genes: SR852_RS11995 [WP_003183330_1] and SR852_RS11990 [WP_003183332_1] and lpdA [WP_003183335_1] and SR852_RS11985 [WP_011198107_1]

6. 2-oxoisovalerate dehydrogenase (acylating; 3-methyl-2-oxobutanoate) (OIVD2), EC 1.2.1.25
   3-Methyl-2-oxobutanoate + Coenzyme A + Nicotinamide adenine dinucleotide => CO2 + Nicotinamide adenine dinucleotide - reduced + Isobutyryl-CoA  (cytosol)
   Genes: SR852_RS11995 [WP_003183330_1] and SR852_RS11990 [WP_003183332_1] and lpdA [WP_003183335_1] and SR852_RS11985 [WP_011198107_1]

7. 2-oxoisovalerate dehydrogenase (acylating; 3-methyl-2-oxopentanoate) (OIVD3), EC 1.2.1.25
   (S)-3-Methyl-2-oxopentanoate + Coenzyme A + Nicotinamide adenine dinucleotide => CO2 + Nicotinamide adenine dinucleotide - reduced + 2-Methylbutanoyl-CoA  (cytosol)
   Genes: SR852_RS11995 [WP_003183330_1] and SR852_RS11990 [WP_003183332_1] and lpdA [WP_003183335_1] and SR852_RS11985 [WP_011198107_1]

Genes: SR852_RS14205, SR852_RS09895, WP_085959964.1, SR852_RS07645, SR852_RS11995, SR852_RS11990, lpdA, SR852_RS11985